A KEGG organism pathway
Organism: Rhodococcus sp. W8901 (Prokaryotes > Bacteria > Actinomycetota > Rhodococcus)
Genes are placed on KEGG's reference pathway by orthology. The organism may not use every step.
Only part of this genome's gene assignments is listed here.

## Reaction sequence 1 (genes listed for only part of it)
Step 1: D-Glucose 1-phosphate => dTDP-glucose. Reaction R02328.
Step 2: dTDP-glucose => dTDP-4-oxo-6-deoxy-D-glucose. dTDP-glucose <=> dTDP-4-oxo-6-deoxy-D-glucose + H2O (R06513, EC 4.2.1.46). Catalysed by dTDP-glucose 4,6-dehydratase: rfbB (HUN07_01530).
Step 3: dTDP-4-oxo-6-deoxy-D-glucose => dTDP-4-dehydro-beta-L-rhamnose. Reaction R06514.
Step 4: dTDP-4-dehydro-beta-L-rhamnose => dTDP-L-rhamnose. dTDP-L-rhamnose + NADP+ <=> dTDP-4-dehydro-beta-L-rhamnose + NADPH + H+ (R02777, EC 1.1.1.133). Catalysed by dTDP-4-dehydrorhamnose reductase: rfbD (HUN07_19350).

## Further reactions
- D-Glucose 1-phosphate <=> D-Glucose 6-phosphate (R08639, EC 5.4.2.2). Catalysed by phosphoglucomutase: HUN07_18595.
- D-Glucose => D-Glucose 6-phosphate. ATP + D-Glucose <=> ADP + D-Glucose 6-phosphate (R00299, EC 2.7.1.2). Catalysed by glucokinase: HUN07_23435.

This pathway is Streptomycin biosynthesis - Rhodococcus sp. W8901.
KEGG pathway rhwq00521
Class: Metabolism > Biosynthesis of other secondary metabolites

## Modules complete in this genome
- dTDP-L-Rha biosynthesis, Glc-1P => dTDP-L-Rha (M00793)
